One subsystem of AGORA 1.03 Listeria monocytogenes Finland 1988, a genome-scale metabolic model of Listeria monocytogenes Finland 1988: 4 reactions and 6 genes.

reaction | equation | compartment | EC | gene rule | PMID
hydroxyethylthiazole kinase | 4-Methyl-5-(2-hydroxyethyl)-thiazole + ATP → 4-Methyl-5-(2-phosphoethyl)-thiazole + ADP + H+ | cytosol | 2.7.1.50 | 393127.9.peg.330 | -
thiamine-phosphate diphosphorylase | 2-Methyl-4-amino-5-hydroxymethylpyrimidine diphosphate + 4-Methyl-5-(2-phosphoethyl)-thiazole + H+ → Diphosphate + Thiamin monophosphate | cytosol | 2.5.1.3 | 393127.9.peg.332 | -
thiazole phosphate synthesis | ATP + L-cysteine + 1-deoxy-D-xylulose 5-phosphate + L-tyrosine → 4-Hydroxy-benzyl alcohol + 4-Methyl-5-(2-phosphoethyl)-thiazole + L-alanine + AMP + CO2 + H2O + H+ + Diphosphate | cytosol | - | 393127.9.peg.2043 or 393127.9.peg.1522 or 393127.9.peg.1603 | -
Thiamin Pyrophosphokinase (Ec 2.7.6.2) | ATP + Thiamin → AMP + H+ + Thiamine diphosphate | cytosol | 2.7.6.2 | 393127.9.peg.1834 | -

Subsystem: Thiamine metabolism